A KEGG organism pathway
Organism: Streptomyces griseofuscus (Prokaryotes > Bacteria > Actinomycetota > Streptomyces)
Projected from a reference pathway through KEGG orthologs, so not all of it need apply to this organism.

Reactions:
* Nitrate => Nitrite. Nitrite + Acceptor + H2O <=> Nitrate + Reduced acceptor (R00798, EC 1.7.99.-). Catalysed by nitrate reductase gamma subunit: HEP81_07444.
* Nitrate => Nitrite. Nitrate + Hydroquinone <=> Nitrite + Quinone + H2O (R09497, EC 1.7.5.1). Catalysed by nitrate reductase gamma subunit: HEP81_07444.

The pathway described above: Nitrogen cycle - Streptomyces griseofuscus
KEGG pathway sgf01310
Class: Pathway map
